EMBL GEMs Rhodococcus fascians D188: TCA cycle
Organism: Rhodococcus fascians D188
3 reactions and 7 genes.
The model file names no subsystems; reactions are grouped by the subsystem or pathway that their identifiers have in BiGG, VMH, KEGG or MetaCyc, so a group may be only a fragment of its pathway.

reaction | equation | compartment | EC | gene rule | PMID
PC: Pyruvate carboxylase | ATP + Bicarbonate + Pyruvate → ADP + H+ + Oxaloacetate + Phosphate | cytosol | 6.4.1.1 | J2S65_RS14870 [WP_027496523_1] or WP_032383422.1 or WP_080729253.1 | -
PDHcr: Pyruvate dehydrogenase (dihydrolipoamide dehydrogenase) reversible | NAD+ + Dihydrolipoamide → H+ + NADH + Lipoamide | cytosol | 1.8.1.4 | lpdA [WP_032365160_1] or WP_032381477.1 or (J2S65_RS14430 [WP_027496441_1] and WP_032381714.1) | -
AKGDa: Oxoglutarate dehydrogenase (lipoamide) | 2-Oxoglutarate + H+ + Lipoamide ⇌ CO2 + S Succinyldihydrolipoamide | cytosol | 1.2.4.2 | - | -

Genes: J2S65_RS14870, WP_032383422.1, WP_080729253.1, lpdA, WP_032381477.1, J2S65_RS14430, WP_032381714.1